SRR9206026.asm1 (Gibbons-Lab/2021_microbiome_course_data): Reactions with no subsystem
Organism: an organism or community that the file does not name
45 reactions and 34 genes.

1. Aryl alcohol dehydrogenase
   Nicotinamide adenine dinucleotide - reduced + Phenylacetaldehyde <=> Nicotinamide adenine dinucleotide + Phenylethyl alcohol  (cytosol)
   Genes: k141_126_204

2. Phosphoadenylyl selenate reductase  thioredoxin
   3'-Phosphoadenylylselenate + Reduced thioredoxin => 2 H+ + Adenosine 3',5'-bisphosphate + Selenite + Oxidized thioredoxin  (cytosol)
   Genes: k141_102_208 or k141_23_145

3. Phosphomethylpyrimidine synthase
   5-amino-1-(5-phospho-D-ribosyl)imidazole + S-Adenosyl-L-methionine => 4-Amino-2-methyl-5-phosphomethylpyrimidine + Carbon monoxide + 5'-Deoxyadenosine + Formate + H+ + L-Methionine  (cytosol)
   Genes: k141_73_19

4. 4-amino-5-hydroxymethyl-2-methylpyrimidine 5-phosphotransferase (ATP)
   4-Amino-2-methyl-5-phosphomethylpyrimidine + ATP => 2-Methyl-4-amino-5-hydroxymethylpyrimidine diphosphate + ADP + H+  (cytosol)

5. Biomass reaction
   0.000223 10-Formyltetrahydrofolate + 0.513689 L-Alanine + 0.000223 S-Adenosyl-L-methionine + 0.295792 L-Arginine + 0.241055 L-Asparagine + 0.241055 L-Aspartate + 54.1248 ATP + 0.005205 Calcium + 0.005205 Chloride + 0.000576 Coenzyme A + 0.0001 Co2+ + 0.133508 CTP + 0.000709 Copper + 0.09158 L-Cysteine + 0.026166 DATP + 0.027017 DCTP + 0.027017 DGTP + 0.026166 DTTP + 0.000223 Flavin adenine dinucleotide oxidized + 0.006715 Fe2+ + 0.007808 Iron (Fe3+) + 0.26316 L-Glutamine + 0.26316 L-Glutamate + 0.612638 Glycine + 0.215096 GTP + 48.6015 H2O + 0.094738 L-Histidine + 0.290529 L-Isoleucine + 0.195193 Potassium + 0.450531 L-Leucine + 0.343161 L-Lysine + 0.153686 L-Methionine + 0.008675 Magnesium + 0.000223 5,10-Methylenetetrahydrofolate + 0.000691 Manganese + 0.0001 Menaquinol 8 + 0.001831 Nicotinamide adenine dinucleotide + 0.000447 Nicotinamide adenine dinucleotide phosphate + 0.185265 L-Phenylalanine + 0.221055 L-Proline + 0.000223 Pyridoxal 5'-phosphate + 0.000223 Riboflavin C17H20N4O6 + 0.215792 L-Serine + 0.004338 Sulfate + 0.000223 5,6,7,8-Tetrahydrofolate + 0.000223 Thiamine diphosphate + 0.253687 L-Threonine + 0.056843 L-Tryptophan + 0.137896 L-Tyrosine + 0.1 Undecaprenyl-diphospho-N-acetylmuramoyl-(N-acetylglucosamine)-L-ala-D-glu-meso-2,6-diaminopimeloyl-D-ala-D-ala + 0.144104 UTP + 0.423162 L-Valine + 0.000341 Zinc => 53.95 ADP + 53.95 H+ + 53.9457 Phosphate + 0.773903 Diphosphate  (cytosol)

6. Anthranilate synthase (NH3)
   Chorismate + Ammonia => Anthranilate + H2O + Pyruvate  (cytosol)
   Genes: k141_125_215 and k141_125_216

7. Pyruvate acetaldehydetransferase (decarboxylating)
   2 H+ + Pyruvate + Thiamine diphosphate => 2-(alpha-Hydroxyethyl)thiamine diphosphate + CO2  (cytosol)
   Genes: k141_16_104 and k141_6_5

8. 2-aceto-2-hydroxybutanoate synthase
   2-(alpha-Hydroxyethyl)thiamine diphosphate + 2-Oxobutanoate => (S)-2-Aceto-2-hydroxybutanoate + H+ + Thiamine diphosphate  (cytosol)
   Genes: k141_16_104 and k141_6_5

9. PDC
   2-(alpha-Hydroxyethyl)thiamine diphosphate <=> Acetaldehyde + Thiamine diphosphate  (cytosol)

10. Acetolactate synthase
   2-(alpha-Hydroxyethyl)thiamine diphosphate + Pyruvate => (S)-2-Acetolactate + H+ + Thiamine diphosphate  (cytosol)
   Genes: k141_16_104 and k141_6_5

11. L-alanine dehydrogenase
   2 H+ + Nicotinamide adenine dinucleotide - reduced + Ammonia + Pyruvate => L-Alanine + H2O + Nicotinamide adenine dinucleotide  (cytosol)
   Genes: k141_94_186

12. L-aspartate oxidase (deaminating; oxaloacetate)
   L-Aspartate + H2O + O2 => Hydrogen peroxide + H+ + Ammonia + Oxaloacetate  (cytosol)
   Genes: k141_17_88

13. Catalase  periplasm
   2 Hydrogen peroxide => 2 H2O + O2  (periplasm)
   Genes: k141_16_189

14. CTP synthase (NH3)
   ATP + Ammonia + UTP => ADP + CTP + H+ + Phosphate  (cytosol)
   Genes: k141_125_132

15. FGFT
   N2-Formyl-N1-(5-phospho-D-ribosyl)glycinamide + 2 H+ + 5,6,7,8-Tetrahydrofolate => N1-(5-Phospho-D-ribosyl)glycinamide + H2O + 5,10-Methenyltetrahydrofolate  (cytosol)
   Genes: k141_42_119 or k141_61_209

16. Flavodoxin reductase (NADPH), EC 1.19.1.1
   Flavodoxin (oxidized) - obsolete + H+ + Nicotinamide adenine dinucleotide phosphate - reduced => Flavodoxin (reduced) - obsolete + Nicotinamide adenine dinucleotide phosphate  (cytosol)
   Genes: k141_102_136 or k141_125_231

17. Aldose 1 epimerase
   D-Galactose <=> Alpha D galactose  (cytosol)
   Genes: k141_102_72

18. Galactokinase
   Alpha D galactose + ATP => ADP + Alpha-D-Galactose 1-phosphate + H+  (cytosol)
   Genes: k141_102_74

19. Glutamine synthetase
   ATP + L-Glutamate + Ammonia => ADP + L-Glutamine + Phosphate  (cytosol)
   Genes: k141_125_203 or k141_61_63

20. Glutamyl tRNA synthetase
   ATP + L-Glutamate + TRNA (Glu) => AMP + L-Glutamyl-tRNA(Glu) + Diphosphate  (cytosol)
   Genes: k141_84_6

21. Histidinol dehydrogenase
   L-Histidinol + Nicotinamide adenine dinucleotide => 2 H+ + L-Histidinal + Nicotinamide adenine dinucleotide - reduced  (cytosol)
   Genes: k141_102_227

22. Histidinal dehydrogenase
   H2O + L-Histidinal + Nicotinamide adenine dinucleotide => H+ + L-Histidine + Nicotinamide adenine dinucleotide - reduced  (cytosol)
   Genes: k141_102_227

23. 2C-methyl-D-erythritol 2,4 cyclodiphosphate dehydratase (FRDX)
   2-C-methyl-D-erythritol 2,4-cyclodiphosphate + 2 Reduced ferredoxin + H+ => 2 Oxidized ferredoxin + 1-hydroxy-2-methyl-2-(E)-butenyl 4-diphosphate + H2O  (cytosol)
   Genes: k141_71_102

24. NADH peroxidase, EC 1.11.1.1
   Hydrogen peroxide + H+ + Nicotinamide adenine dinucleotide - reduced => 2 H2O + Nicotinamide adenine dinucleotide  (cytosol)
   Genes: k141_71_67 or (k141_106_52 and k141_106_53)

25. NADH oxidase, EC 1.6.3.1, 1.6.3.3
   H+ + Nicotinamide adenine dinucleotide - reduced + O2 => Hydrogen peroxide + Nicotinamide adenine dinucleotide  (cytosol)
   Genes: k141_71_67

26. Naphthoate synthase a
   H+ + O-Succinylbenzoyl-CoA => 1,4-Dihydroxy-2-naphthoyl-CoA + H2O  (cytosol)
   Genes: k141_109_23

27. Naphthoate synthase b
   1,4-Dihydroxy-2-naphthoyl-CoA + H2O => Coenzyme A + 1,4-Dihydroxy-2-naphthoate + H+  (cytosol)

28. Pyrodoxine-5-phosphate synthase a
   Nicotinamide adenine dinucleotide + O-Phospho-4-hydroxy-L-threonine => 2-Amino-3-oxo-4-phosphonooxybutyrate + H+ + Nicotinamide adenine dinucleotide - reduced  (cytosol)
   Genes: k141_95_1

29. Pyrodoxine-5-phosphate synthase b
   2-Amino-3-oxo-4-phosphonooxybutyrate + H+ => 3-Amino-2-oxopropyl phosphate + CO2  (cytosol)

30. Pyrodoxine-5-phosphate synthase c
   3-Amino-2-oxopropyl phosphate + 1-deoxy-D-xylulose 5-phosphate <=> 2 H2O + H+ + Pyridoxine 5'-phosphate + Phosphate  (cytosol)
   Genes: k141_118_41

31. Prenyl transferase
   Farnesyl diphosphate + 4 Isopentenyl diphosphate => All-trans-Heptaprenyl diphosphate + 4 Diphosphate  (cytosol)
   Genes: k141_17_9

32. Thiazole phosphate synthesis
   S-Adenosyl-L-methionine + ATP + L-Cysteine + 1-deoxy-D-xylulose 5-phosphate + Nicotinamide adenine dinucleotide phosphate - reduced + L-Tyrosine => 4-Methyl-5-(2-phosphoethyl)-thiazole + L-Alanine + AMP + CO2 + 4-Cresol + 5'-Deoxyadenosine + 2 H2O + H+ + L-Methionine + Nicotinamide adenine dinucleotide phosphate + Diphosphate  (cytosol)
   Genes: k141_73_20

33. Tryptophan synthase
   C'-(3-Indolyl)-glycerol 3-phosphate => Glyceraldehyde 3-phosphate + Indole  (cytosol)
   Genes: k141_125_214 and k141_125_220

34. Tryptophan synthase
   Indole + L-Serine <=> H2O + L-Tryptophan  (cytosol)
   Genes: k141_125_214 and k141_125_220

35. Aromatic amino acid aminotransferase phenylalanine
   Indolepyruvate + L-Phenylalanine <=> Phenylpyruvate + L-Tryptophan  (cytosol)
   Genes: k141_46_25

36. Aromatic amino acid aminotransferase phenylalanine
   4-Methyl-2-oxopentanoate + L-Phenylalanine <=> L-Leucine + Phenylpyruvate  (cytosol)
   Genes: k141_46_25

37. Aromatic amino acid aminotransferase tryptophan
   4-Methyl-2-oxopentanoate + L-Tryptophan <=> Indolepyruvate + L-Leucine  (cytosol)
   Genes: k141_46_25

38. Aromatic amino acid aminotransferase tryptophan
   (S)-3-Methyl-2-oxopentanoate + L-Tryptophan <=> L-Isoleucine + Indolepyruvate  (cytosol)
   Genes: k141_46_25

39. Aromatic amino acid aminotransferase phenylalanine
   (S)-3-Methyl-2-oxopentanoate + L-Phenylalanine <=> L-Isoleucine + Phenylpyruvate  (cytosol)
   Genes: k141_46_25

40. Aromatic amino acid aminotransferase tyrosine
   (S)-3-Methyl-2-oxopentanoate + L-Tyrosine <=> 3-(4-Hydroxyphenyl)pyruvate + L-Isoleucine  (cytosol)
   Genes: k141_46_25

41. Aromatic amino acid aminotransferase tyrosine
   4-Methyl-2-oxopentanoate + L-Tyrosine <=> 3-(4-Hydroxyphenyl)pyruvate + L-Leucine  (cytosol)
   Genes: k141_46_25

42. Aromatic amino acid aminotransferase tyrosine
   Phenylpyruvate + L-Tyrosine <=> 3-(4-Hydroxyphenyl)pyruvate + L-Phenylalanine  (cytosol)
   Genes: k141_46_25

43. Aromatic amino acid aminotransferase tyrosine
   Indolepyruvate + L-Tyrosine <=> 3-(4-Hydroxyphenyl)pyruvate + L-Tryptophan  (cytosol)
   Genes: k141_46_25

44. Glycine oxidoreductase (NADH)
   Glyoxylate + 2 H+ + Nicotinamide adenine dinucleotide - reduced + Ammonia => Glycine + H2O + Nicotinamide adenine dinucleotide  (cytosol)
   Genes: k141_94_186

45. Glycine oxidase
   Glycine + H2O + O2 => Glyoxylate + Hydrogen peroxide + H+ + Ammonia  (cytosol)
   Genes: k141_73_20